Central Metabolism in Sphingobium amiense NBRC 102518
Subsystem of EMBL GEMs Sphingobium amiense NBRC 102518, a genome-scale metabolic model of Sphingobium amiense NBRC 102518. It holds 5 reactions and 8 genes.
The model file names no subsystems; reactions are grouped by the subsystem or pathway that their identifiers have in BiGG, VMH, KEGG or MetaCyc, so a group may be only a fragment of its pathway.

1. Glycerol-3-phosphate dehydrogenase (FAD), EC 1.1.99.5
   Flavin adenine dinucleotide oxidized + Glycerol 3-phosphate → Dihydroxyacetone phosphate + Flavin adenine dinucleotide reduced  (cytosol)
   Genes: WP_066703486.1

2. Gamma-hydroxybutyrate dehydrogenase (NADPH), EC 1.1.1.-, 1.1.1.
   H+ + Nicotinamide adenine dinucleotide phosphate - reduced + Succinic semialdehyde ⇌ Gamma-hydroxybutyrate + Nicotinamide adenine dinucleotide phosphate  (cytosol)
   Genes: WP_066701200.1

3. Inositol 2-dehydrogenase, EC 1.1.1.18
   Myo-Inositol + Nicotinamide adenine dinucleotide → H+ + Nicotinamide adenine dinucleotide - reduced + 2-Inosose  (cytosol)
   Genes: WP_066702117.1

4. 3-oxoacid CoA-transferase (Succinyl-CoA: acetoacetate), EC 2.8.3.5
   Acetoacetate + Succinyl-CoA → Acetoacetyl-CoA + Succinate  (cytosol)
   Genes: WP_066521087.1 or WP_066702517.1 or (WP_066521087.1 and WP_066702517.1) or (WP_066521110.1 and WP_066702523.1) or (WP_066702517.1 and WP_066702523.1)

5. Pyruvate,phosphate dikinase., EC 2.7.9.1
   ATP + Phosphate + Pyruvate → AMP + H+ + Phosphoenolpyruvate + Diphosphate  (cytosol)
   Genes: WP_066698860.1

Genes: WP_066703486.1, WP_066701200.1, WP_066702117.1, WP_066521087.1, WP_066702517.1, WP_066521110.1, WP_066702523.1, WP_066698860.1